AGORA2 Escherichia coli 96 0107: Vitamin A metabolism
Organism: Escherichia coli 96 0107
4 reactions and 9 genes.

reaction | equation | compartment | EC | gene rule | PMID
RDH1: Retinol Dehydrogenase (All-Trans) | NAD+ + All-trans-Retinol <=> H+ + NADH + All-trans-Retinal | cytosol | 1.1.1.1, 1.1.1.105 | BD89_RS21725 or BD89_RS03595 or BD89_RS00105 or BD89_RS14495 or BD89_RS15900 | -
RETI1: Retinol Isomerase (11-Cis) | All-trans-Retinol <=> 11-cis-retinol | cytosol | 5.2.1.7 | WP_001216325.1 | -
HMR_6671: Long-Chain-Alcohol O-Fatty-Acyltransferase | Palmitoyl-CoA (n-C16:0CoA) + 11-cis-retinol <=> 11-Cis-Retinyl-Palmitate + CoA | cytosol | 2.3.1.75, 2.3.1.76, 2.3.1.135 | WP_000582946.1 or BD89_RS09825 or WP_000086716.1 | -
RTNLAT: Acyl-CoA:retinol O-acyltransferase | Acyl coenzyme A + All-trans-Retinol <=> Retinyl Ester + CoA + H+ | cytosol | - | BD89_RS09825 or WP_000582946.1 or WP_000086716.1 | -